Organism: Salmonella paratyphi B (strain ATCC BAA-1250 / SPB7)
Category: Metabolite Pathway / Metabolic
Propagated by homology from SMP0001911

Summary:
Menaquinol biosynthesis starts with chorismate being metabolized into isochorismate through a isochorismate synthase. Isochorismate then interacts with 2-oxoglutare and a hydrogen ion through a 2-succinyl-5-enolpyruvyl-6-hydroxy-3-cyclohexene-1-carboxylate synthase resulting in the release of a carbon dioxide and a 2-succinyl-5-enolpyruvyl-6-hydroxy-3-cyclohexene-1-carboxylate. The latter compound then interacts with (1R,6R)-2-succinyl-6-hydroxy-2,4-cyclohexadiene-1-carboxylate synthase resulting in the release of a pyruvate and a (1R,6R)-6-hydroxy-2-succinylcyclohexa-2,4-diene-1-carboxylate. This compound is the dehydrated through a o-succinylbenzoate synthase resulting in the release of a water molecule and a 2-succinylbenzoate. This compound then interacts with a coenzyme A and an ATP through a o-succinylbenzoate CoA ligase resulting in the release of a diphosphate, a AMP and a succinylbenzoyl-CoA. The latter compound interacts with a hydrogen ion through a 1,4-dihydroxy-2-naphthoyl-CoA synthase resulting in the release of a water molecule or a 1,4-dihydroxy-2-naphthoyl-CoA. This compound then interacts with water through a 1,4-dihydroxy-2-naphthoyl-CoA thioesterase resulting in the release of a coenzyme A, a hydrogen ion and a 1,4-dihydroxy-2-naphthoate. The 1,4-dihydroxy-2-naphthoate can interact with either farnesylfarnesylgeranyl-PP or octaprenyl diphosphate and a hydrogen ion through a 1,4-dihydroxy-2-naphthoate octaprenyltransferase resulting in a release of a carbon dioxide, a pyrophosphate and a demethylmenaquinol-8. This compound then interacts with SAM through a bifunctional 2-octaprenyl-6-methoxy-1,4-benzoquinone methylase and S-adenosylmethionine:2-DMK methyltransferase resulting in a hydrogen ion, a s-adenosyl-L-homocysteine and a menaquinol.

Pathway: Menaquinol Biosythesis (SMP0462404)